# Microbial metabolism in diverse environments - Thermobifida fusca (part 1 of 2)
KEGG pathway tfu01120
Organism: Thermobifida fusca (Prokaryotes > Bacteria > Actinomycetota > Thermobifida)
Genes are placed on KEGG's reference pathway by orthology. The organism may not use every step.
Class: Pathway map

## Pentose phosphate pathway (Pentose phosphate cycle) (module M00004, complete in this genome)
1) beta-D-Glucose 6-phosphate <=> D-Glucono-1,5-lactone 6-phosphate. beta-D-Glucose 6-phosphate + NADP+ <=> D-Glucono-1,5-lactone 6-phosphate + NADPH + H+ (R02736, EC 1.1.1.363, 1.1.1.49). Catalysed by glucose-6-phosphate 1-dehydrogenase: Tfu_2005. Alternatively: beta-D-Glucose 6-phosphate + NAD+ <=> D-Glucono-1,5-lactone 6-phosphate + NADH + H+ (R10907, EC 1.1.1.363). Catalysed by glucose-6-phosphate 1-dehydrogenase: Tfu_2005.
2) D-Glucono-1,5-lactone 6-phosphate <=> 6-Phospho-D-gluconate. D-Glucono-1,5-lactone 6-phosphate + H2O <=> 6-Phospho-D-gluconate (R02035, EC 3.1.1.31). Catalysed by 6-phosphogluconolactonase: Tfu_2007; 6-phosphogluconolactonase: Tfu_2315.
3) 6-Phospho-D-gluconate <=> D-Ribulose 5-phosphate. 6-Phospho-D-gluconate + NADP+ <=> D-Ribulose 5-phosphate + CO2 + NADPH + H+ (R01528, EC 1.1.1.44). Catalysed by 6-phosphogluconate dehydrogenase: Tfu_0003. Alternatively: 6-Phospho-D-gluconate + NAD+ <=> D-Ribulose 5-phosphate + CO2 + NADH + H+ (R10221, EC 1.1.1.343). Catalysed by 6-phosphogluconate dehydrogenase: Tfu_0003.
4) D-Ribulose 5-phosphate <=> D-Xylulose 5-phosphate (R01529, EC 5.1.3.1). Catalysed by ribulose-phosphate 3-epimerase: Tfu_1077.
5) From the product of step 3: D-Ribulose 5-phosphate <=> D-Ribose 5-phosphate. D-Ribose 5-phosphate <=> D-Ribulose 5-phosphate (R01056, EC 5.3.1.6). Catalysed by ribose 5-phosphate isomerase B: Tfu_2202.
6) D-Ribose 5-phosphate + D-Xylulose 5-phosphate <=> Sedoheptulose 7-phosphate + D-Glyceraldehyde 3-phosphate. Sedoheptulose 7-phosphate + D-Glyceraldehyde 3-phosphate <=> D-Ribose 5-phosphate + D-Xylulose 5-phosphate (R01641, EC 2.2.1.1). Catalysed by transketolase: Tfu_2002.
7) Sedoheptulose 7-phosphate + D-Glyceraldehyde 3-phosphate <=> D-Erythrose 4-phosphate + D-Fructose 6-phosphate (R08575, EC 2.2.1.2). Catalysed by transaldolase: Tfu_2003.
8) D-Erythrose 4-phosphate + D-Xylulose 5-phosphate <=> D-Fructose 6-phosphate + D-Glyceraldehyde 3-phosphate. D-Fructose 6-phosphate + D-Glyceraldehyde 3-phosphate <=> D-Erythrose 4-phosphate + D-Xylulose 5-phosphate (R01067, EC 2.2.1.1). Catalysed by transketolase: Tfu_2002.
9) D-Fructose 6-phosphate <=> alpha-D-Glucose 6-phosphate. alpha-D-Glucose 6-phosphate <=> D-Fructose 6-phosphate (R13199, EC 5.3.1.9). Catalysed by glucose-6-phosphate isomerase: Tfu_2004; glucose/mannose-6-phosphate isomerase: Tfu_2508.
10) alpha-D-Glucose 6-phosphate <=> beta-D-Glucose 6-phosphate (R02739, EC 5.3.1.9). Catalysed by glucose-6-phosphate isomerase: Tfu_2004; glucose/mannose-6-phosphate isomerase: Tfu_2508.

## Ectoine biosynthesis, aspartate => ectoine (module M00033, complete in this genome)
1) L-Aspartate <=> 4-Phospho-L-aspartate. ATP + L-Aspartate <=> ADP + 4-Phospho-L-aspartate (R00480, EC 2.7.2.4). Catalysed by aspartate kinase: Tfu_0043.
2) 4-Phospho-L-aspartate <=> L-Aspartate 4-semialdehyde. L-Aspartate 4-semialdehyde + Orthophosphate + NADP+ <=> 4-Phospho-L-aspartate + NADPH + H+ (R02291, EC 1.2.1.11). Catalysed by aspartate-semialdehyde dehydrogenase: Tfu_0042.
3) L-Aspartate 4-semialdehyde <=> L-2,4-Diaminobutanoate. L-Glutamate + L-Aspartate 4-semialdehyde <=> 2-Oxoglutarate + L-2,4-Diaminobutanoate (R06977, EC 2.6.1.76). Catalysed by diaminobutyrate-2-oxoglutarate transaminase: Tfu_0301.
4) L-2,4-Diaminobutanoate <=> N(gamma)-Acetyldiaminobutyrate. L-2,4-Diaminobutanoate + Acetyl-CoA <=> N(gamma)-Acetyldiaminobutyrate + CoA (R06978, EC 2.3.1.178). Catalysed by L-2,4-diaminobutyric acid acetyltransferase: Tfu_0300.
5) N(gamma)-Acetyldiaminobutyrate <=> Ectoine. N(gamma)-Acetyldiaminobutyrate <=> H2O + Ectoine (R06979, EC 4.2.1.108). Catalysed by L-ectoine synthase: Tfu_0302.

## CAM (Crassulacean acid metabolism), dark (module M00168, complete in this genome)
1) Phosphoenolpyruvate + CO2 <=> Oxaloacetate. Orthophosphate + Oxaloacetate <=> H2O + Phosphoenolpyruvate + CO2 (R00345, EC 4.1.1.31). Catalysed by phosphoenolpyruvate carboxylase: Tfu_2554.
2) Oxaloacetate <=> (S)-Malate. (S)-Malate + NAD+ <=> Oxaloacetate + NADH + H+ (R00342, EC 1.1.1.37). Catalysed by malate dehydrogenase: Tfu_0092.

## Reductive citrate cycle (Arnon-Buchanan cycle) (module M00173, partly present)
1) Acetyl-CoA <=> Pyruvate. 2 Reduced ferredoxin + Acetyl-CoA + CO2 + 2 H+ <=> 2 Oxidized ferredoxin + Pyruvate + CoA (R01196, EC 1.2.7.11). Catalysed by 2-oxoglutarate/2-oxoacid ferredoxin oxidoreductase subunit alpha: Tfu_2674; 2-oxoglutarate/2-oxoacid ferredoxin oxidoreductase subunit beta: Tfu_2675.
2) Pyruvate <=> Phosphoenolpyruvate. ATP + Pyruvate + Orthophosphate <=> AMP + Phosphoenolpyruvate + Diphosphate (R00206, EC 2.7.9.1). Catalysed by pyruvate, orthophosphate dikinase: Tfu_0863.
3) Phosphoenolpyruvate <=> Oxaloacetate. Reaction R00345 (Tfu_2554), as in step 1 of module M00168.
4) Oxaloacetate <=> (S)-Malate. Reaction R00342 (Tfu_0092), as in step 2 of module M00168.
5) (S)-Malate <=> Fumarate. (S)-Malate <=> Fumarate + H2O (R01082, EC 4.2.1.2). Catalysed by fumarate hydratase, class II: Tfu_0459.
6) Fumarate <=> Succinate. Quinone + Succinate <=> Hydroquinone + Fumarate (R02164, EC 1.3.5.1). Catalysed by succinate dehydrogenase flavoprotein subunit: Tfu_2452; succinate dehydrogenase iron-sulfur subunit: Tfu_2451; succinate dehydrogenase cytochrome b subunit: Tfu_2453.
7) Succinate <=> Succinyl-CoA. ATP + Succinate + CoA <=> ADP + Orthophosphate + Succinyl-CoA (R00405, EC 6.2.1.5). Catalysed by succinyl-CoA synthetase alpha subunit: Tfu_2576; succinyl-CoA synthetase beta subunit: Tfu_2577.
8) Succinyl-CoA <=> 2-Oxoglutarate. 2 Reduced ferredoxin + Succinyl-CoA + CO2 + 2 H+ <=> 2 Oxidized ferredoxin + 2-Oxoglutarate + CoA (R01197, EC 1.2.7.11, 1.2.7.3). Catalysed by 2-oxoglutarate/2-oxoacid ferredoxin oxidoreductase subunit alpha: Tfu_2674; 2-oxoglutarate/2-oxoacid ferredoxin oxidoreductase subunit beta: Tfu_2675.
9) 2-Oxoglutarate <=> Isocitrate. Isocitrate + NADP+ <=> 2-Oxoglutarate + CO2 + NADPH + H+ (R00267, EC 1.1.1.42). Catalysed by isocitrate dehydrogenase: Tfu_2568.
10) Isocitrate <=> cis-Aconitate. Isocitrate <=> cis-Aconitate + H2O (R01900, EC 4.2.1.3). Catalysed by aconitate hydratase A / 2-methylisocitrate dehydratase: Tfu_1925.
11) cis-Aconitate <=> Citrate. Citrate <=> cis-Aconitate + H2O (R01325, EC 4.2.1.3). Catalysed by aconitate hydratase A / 2-methylisocitrate dehydratase: Tfu_1925.
12) Citrate <=> (3S)-Citryl-CoA. Reaction R01322. No gene is listed for this step.
13) (3S)-Citryl-CoA <=> Oxaloacetate + Acetyl-CoA. Reaction R00354. No gene is listed for this step.

## Reductive pentose phosphate cycle (Calvin cycle) (module M00165, partly present)
1) CO2 + D-Ribulose 1,5-bisphosphate <=> 3-Phospho-D-glycerate. Reaction R00024. No gene is listed for this step.
2) 3-Phospho-D-glycerate <=> 3-Phospho-D-glyceroyl phosphate. ATP + 3-Phospho-D-glycerate <=> ADP + 3-Phospho-D-glyceroyl phosphate (R01512, EC 2.7.2.3). Catalysed by phosphoglycerate kinase: Tfu_2016.
3) 3-Phospho-D-glyceroyl phosphate <=> D-Glyceraldehyde 3-phosphate. D-Glyceraldehyde 3-phosphate + Orthophosphate + NAD+ <=> 3-Phospho-D-glyceroyl phosphate + NADH + H+ (R01061, EC 1.2.1.12). Catalysed by glyceraldehyde 3-phosphate dehydrogenase (phosphorylating): Tfu_2017.
4) D-Glyceraldehyde 3-phosphate <=> Glycerone phosphate (R01015, EC 5.3.1.1). Catalysed by triosephosphate isomerase (TIM): Tfu_2015.
5) D-Glyceraldehyde 3-phosphate + Glycerone phosphate <=> D-Fructose 1,6-bisphosphate. D-Fructose 1,6-bisphosphate <=> Glycerone phosphate + D-Glyceraldehyde 3-phosphate (R01068, EC 4.1.2.13). Catalysed by fructose-bisphosphate aldolase, class II: Tfu_3010.
6) D-Fructose 1,6-bisphosphate <=> D-Fructose 6-phosphate. D-Fructose 1,6-bisphosphate + H2O <=> D-Fructose 6-phosphate + Orthophosphate (R00762, EC 3.1.3.11). Catalysed by fructose-1,6-bisphosphatase II: Tfu_0464.
7) D-Fructose 6-phosphate + D-Glyceraldehyde 3-phosphate <=> D-Erythrose 4-phosphate + D-Xylulose 5-phosphate. Reaction R01067 (Tfu_2002), as in step 8 of module M00004.
8) D-Erythrose 4-phosphate + Glycerone phosphate <=> Sedoheptulose 1,7-bisphosphate. Sedoheptulose 1,7-bisphosphate <=> Glycerone phosphate + D-Erythrose 4-phosphate (R01829, EC 4.1.2.13). Catalysed by fructose-bisphosphate aldolase, class II: Tfu_3010.
9) From the product of step 7: D-Erythrose 4-phosphate + D-Fructose 6-phosphate <=> Sedoheptulose 7-phosphate + D-Glyceraldehyde 3-phosphate. Reaction R08575 (Tfu_2003), as in step 7 of module M00004.
10) From the product of step 8: Sedoheptulose 1,7-bisphosphate <=> Sedoheptulose 7-phosphate. Reaction R01845. No gene is listed for this step.
11) Sedoheptulose 7-phosphate + D-Glyceraldehyde 3-phosphate <=> D-Ribose 5-phosphate + D-Xylulose 5-phosphate. Reaction R01641 (Tfu_2002), as in step 6 of module M00004.
12) D-Ribose 5-phosphate <=> D-Ribulose 5-phosphate. Reaction R01056 (Tfu_2202), as in step 5 of module M00004.
13) From the product of step 11: D-Xylulose 5-phosphate <=> D-Ribulose 5-phosphate. Reaction R01529 (Tfu_1077), as in step 4 of module M00004.
14) D-Ribulose 5-phosphate <=> D-Ribulose 1,5-bisphosphate. Reaction R01523. No gene is listed for this step.

## F420 biosynthesis, archaea (module M00378, partly present)
1) 5-Amino-6-(1-D-ribitylamino)uracil <=> 5-Amino-5-(4-hydroxybenzyl)-6-(D-ribitylimino)-5,6-dihydrouracil. 5-Amino-6-(1-D-ribitylamino)uracil + L-Tyrosine + S-Adenosyl-L-methionine <=> 5-Amino-5-(4-hydroxybenzyl)-6-(D-ribitylimino)-5,6-dihydrouracil + Iminoglycine + L-Methionine + 5'-Deoxyadenosine (R12161, EC 2.5.1.147). Catalysed by FO synthase: Tfu_2519.
2) 5-Amino-5-(4-hydroxybenzyl)-6-(D-ribitylimino)-5,6-dihydrouracil <=> 7,8-Didemethyl-8-hydroxy-5-deazariboflavin. 5-Amino-5-(4-hydroxybenzyl)-6-(D-ribitylimino)-5,6-dihydrouracil + S-Adenosyl-L-methionine <=> 7,8-Didemethyl-8-hydroxy-5-deazariboflavin + Ammonia + L-Methionine + 5'-Deoxyadenosine (R12162, EC 4.3.1.32). Catalysed by FO synthase: Tfu_2519.
3) New starting compound: (2S)-2-Phospholactate <=> (2S)-Lactyl-2-diphospho-5'-guanosine. (2S)-2-Phospholactate + GTP <=> (2S)-Lactyl-2-diphospho-5'-guanosine + Diphosphate (R09397, EC 2.7.7.68). Catalysed by 2-phospho-L-lactate/phosphoenolpyruvate guanylyltransferase: Tfu_0629.
4) (2S)-Lactyl-2-diphospho-5'-guanosine + 7,8-Didemethyl-8-hydroxy-5-deazariboflavin <=> Coenzyme F420-0. 7,8-Didemethyl-8-hydroxy-5-deazariboflavin + (2S)-Lactyl-2-diphospho-5'-guanosine <=> Coenzyme F420-0 + GMP (R09398, EC 2.7.8.28). Catalysed by LPPG:FO 2-phospho-L-lactate transferase: Tfu_2517.
5) Coenzyme F420-0 <=> Coenzyme F420-1. Coenzyme F420-0 + GTP + L-Glutamate <=> Coenzyme F420-1 + GDP + Orthophosphate (R09399, EC 6.3.2.31). Catalysed by dehydro coenzyme F420 reductase / coenzyme F420-0:L-glutamate ligase / coenzyme F420-1:gamma-L-glutamate ligase: Tfu_2518.
6) Coenzyme F420-1 <=> Coenzyme F420. Coenzyme F420-1 + GTP + L-Glutamate <=> Coenzyme F420 + GDP + Orthophosphate (R09400, EC 6.3.2.34). Catalysed by dehydro coenzyme F420 reductase / coenzyme F420-0:L-glutamate ligase / coenzyme F420-1:gamma-L-glutamate ligase: Tfu_2518.

## Semi-phosphorylative Entner-Doudoroff pathway, gluconate => glycerate-3P (module M00308, partly present)
1) D-Gluconic acid <=> 2-Dehydro-3-deoxy-D-gluconate. Reaction R01538. No gene is listed for this step.
2) 2-Dehydro-3-deoxy-D-gluconate <=> 2-Dehydro-3-deoxy-6-phospho-D-gluconate. ATP + 2-Dehydro-3-deoxy-D-gluconate <=> ADP + 2-Dehydro-3-deoxy-6-phospho-D-gluconate (R01541, EC 2.7.1.45). Catalysed by 2-dehydro-3-deoxygluconokinase: Tfu_0189.
3) 2-Dehydro-3-deoxy-6-phospho-D-gluconate <=> D-Glyceraldehyde 3-phosphate + Pyruvate (R05605, EC 4.1.2.14). Catalysed by 2-dehydro-3-deoxyphosphogluconate aldolase / (4S)-4-hydroxy-2-oxoglutarate aldolase: Tfu_0188.
4) D-Glyceraldehyde 3-phosphate <=> 3-Phospho-D-glyceroyl phosphate. Reaction R01061 (Tfu_2017), as in step 3 of module M00165.
5) 3-Phospho-D-glyceroyl phosphate <=> 3-Phospho-D-glycerate. Reaction R01512 (Tfu_2016), as in step 2 of module M00165.

## Assimilatory sulfate reduction, sulfate => H2S (module M00176, partly present)
1) Sulfate <=> Adenylyl sulfate. ATP + Sulfate <=> Diphosphate + Adenylyl sulfate (R00529, EC 2.7.7.4). Catalysed by sulfate adenylyltransferase subunit 1: Tfu_0420; sulfate adenylyltransferase subunit 2: Tfu_0419; sulfate adenylyltransferase: Tfu_0425.
2) Adenylyl sulfate <=> 3'-Phosphoadenylyl sulfate. Reaction R00509. No gene is listed for this step.
3) 3'-Phosphoadenylyl sulfate <=> Sulfite. Thioredoxin + 3'-Phosphoadenylyl sulfate <=> Thioredoxin disulfide + Sulfite + Adenosine 3',5'-bisphosphate (R02021, EC 1.8.4.8). Catalysed by phosphoadenosine phosphosulfate reductase: Tfu_1889.
4) Sulfite <=> Hydrogen sulfide. Hydrogen sulfide + 6 Oxidized ferredoxin + 3 H2O <=> Sulfite + 6 Reduced ferredoxin + 6 H+ (R00859, EC 1.8.7.1). Catalysed by sulfite reductase (ferredoxin): Tfu_1888.

## Further reactions
  Acetyl-CoA <=> Malonyl-CoA. ATP + Acetyl-CoA + HCO3- <=> ADP + Orthophosphate + Malonyl-CoA (R00742, EC 6.4.1.2). Catalysed by acetyl-CoA carboxylase biotin carboxyl carrier protein: Tfu_1513; acetyl-CoA/propionyl-CoA/long-chain acyl-CoA carboxylase, biotin carboxylase, biotin carboxyl carrier protein: Tfu_1228, Tfu_2557.
  3-Hydroxypropionyl-CoA <=> Propenoyl-CoA. 3-Hydroxypropionyl-CoA <=> Propenoyl-CoA + H2O (R03045, EC 4.2.1.17). Catalysed by enoyl-CoA hydratase: Tfu_0067, Tfu_0590.
  Propanoyl-CoA <=> (S)-Methylmalonyl-CoA. ATP + Propanoyl-CoA + HCO3- <=> ADP + Orthophosphate + (S)-Methylmalonyl-CoA (R01859, EC 6.4.1.3). Catalysed by acetyl-CoA/propionyl-CoA/long-chain acyl-CoA carboxylase, biotin carboxylase, biotin carboxyl carrier protein: Tfu_1228, Tfu_2557; propionyl-CoA/long-chain acyl-CoA carboxylase carboxyl transferase subunit: Tfu_2555; acyl-CoA carboxylase epsilon subunit: Tfu_2556.
  (S)-Methylmalonyl-CoA <=> (R)-Methylmalonyl-CoA. (R)-Methylmalonyl-CoA <=> (S)-Methylmalonyl-CoA (R02765, EC 5.1.99.1). Catalysed by methylmalonyl-CoA/ethylmalonyl-CoA epimerase: Tfu_2395.
  (R)-Methylmalonyl-CoA <=> Succinyl-CoA (R00833, EC 5.4.99.2). Catalysed by methylmalonyl-CoA mutase: Tfu_2761, Tfu_2762.
  Crotonoyl-CoA <=> (S)-3-Hydroxybutanoyl-CoA. (S)-3-Hydroxybutanoyl-CoA <=> Crotonoyl-CoA + H2O (R03026, EC 4.2.1.17). Catalysed by enoyl-CoA hydratase: Tfu_0067, Tfu_0590.
  Acetoacetyl-CoA <=> Acetyl-CoA. 2 Acetyl-CoA <=> CoA + Acetoacetyl-CoA (R00238, EC 2.3.1.16, 2.3.1.9). Catalysed by acetyl-CoA C-acetyltransferase: Tfu_0436, Tfu_1520, Tfu_2394; acetyl-CoA acyltransferase: Tfu_0253, Tfu_1278, Tfu_1903.
  (2S)-Ethylmalonyl-CoA <=> (2R)-Ethylmalonyl-CoA (R09979, EC 5.1.99.1). Catalysed by methylmalonyl-CoA/ethylmalonyl-CoA epimerase: Tfu_2395.
  Oxaloacetate + Acetyl-CoA <=> Citrate. Citrate + CoA <=> Acetyl-CoA + H2O + Oxaloacetate (R00351, EC 2.3.3.1). Catalysed by citrate synthase: Tfu_0247.
  Isocitrate <=> Oxalosuccinate. Isocitrate + NADP+ <=> Oxalosuccinate + NADPH + H+ (R01899, EC 1.1.1.42). Catalysed by isocitrate dehydrogenase: Tfu_2568.
  Oxalosuccinate <=> 2-Oxoglutarate. Oxalosuccinate <=> 2-Oxoglutarate + CO2 (R00268, EC 1.1.1.42). Catalysed by isocitrate dehydrogenase: Tfu_2568.
  2-Oxoglutarate <=> L-Glutamate. L-Glutamate + NADP+ + H2O <=> 2-Oxoglutarate + Ammonia + NADPH + H+ (R00248, EC 1.4.1.13, 1.4.1.4). Catalysed by glutamate dehydrogenase (NADP+): Tfu_1371; glutamate synthase (NADPH) large chain: Tfu_1173; glutamate synthase (NADPH) small chain: Tfu_1174.
  5-Aminopentanoate <=> 5-Oxopentanoate. 5-Aminopentanoate + 2-Oxoglutarate <=> 5-Oxopentanoate + L-Glutamate (R02274, EC 2.6.1.48). Catalysed by 4-aminobutyrate aminotransferase / (S)-3-amino-2-methylpropionate transaminase / 5-aminovalerate transaminase: Tfu_0690.
  5-Oxopentanoate <=> Glutarate. 5-Oxopentanoate + NAD+ + H2O <=> Glutarate + NADH + H+ (R02401, EC 1.2.1.20). Catalysed by succinate-semialdehyde dehydrogenase / glutarate-semialdehyde dehydrogenase: Tfu_2590, Tfu_2949.
  (S)-2-Hydroxyglutarate <=> 2-Oxoglutarate. (S)-2-Hydroxyglutarate + Quinone <=> 2-Oxoglutarate + Hydroquinone (R12217, EC 1.1.5.13). Catalysed by (S)-2-hydroxyglutarate dehydrogenase: Tfu_1660.
  Glutaryl-CoA <=> Crotonoyl-CoA. Glutaryl-CoA + Electron-transferring flavoprotein <=> Crotonoyl-CoA + Reduced electron-transferring flavoprotein + CO2 (R02488, EC 1.3.8.6). Catalysed by glutaryl-CoA dehydrogenase: Tfu_1068.
  Glycine <=> L-Serine. 5,10-Methylenetetrahydrofolate + Glycine + H2O <=> Tetrahydrofolate + L-Serine (R00945, EC 2.1.2.1). Catalysed by glycine hydroxymethyltransferase: Tfu_2353.
  D-Glycerate <=> 2-Phospho-D-glycerate. D-Glycerate + ATP <=> 2-Phospho-D-glycerate + ADP (R08572, EC 2.7.1.165). Catalysed by glycerate 2-kinase: Tfu_1010.
  2-Phospho-D-glycerate <=> Phosphoenolpyruvate. 2-Phospho-D-glycerate <=> Phosphoenolpyruvate + H2O (R00658, EC 4.2.1.11). Catalysed by enolase 1/2/3: Tfu_0428.
  trans-Cinnamate <=> cis-3-(3-Carboxyethenyl)-3,5-cyclohexadiene-1,2-diol. trans-Cinnamate + Oxygen + NADH + H+ <=> cis-3-(3-Carboxyethenyl)-3,5-cyclohexadiene-1,2-diol + NAD+ (R06783, EC 1.14.12.19). Catalysed by 3-phenylpropionate/trans-cinnamate dioxygenase ferredoxin reductase component: Tfu_1273; 3-phenylpropionate/trans-cinnamate dioxygenase ferredoxin component: Tfu_1985.
  2-(1,2-Epoxy-1,2-dihydrophenyl)acetyl-CoA <=> 2-Oxepin-2(3H)-ylideneacetyl-CoA (R09837, EC 5.3.3.18). Catalysed by 2-(1,2-epoxy-1,2-dihydrophenyl)acetyl-CoA isomerase: Tfu_0501, Tfu_1259.
  3-Oxo-5,6-dehydrosuberyl-CoA <=> 5-Carboxy-2-pentenoyl-CoA. 3-Oxo-5,6-dehydrosuberyl-CoA + CoA <=> 5-Carboxy-2-pentenoyl-CoA + Acetyl-CoA (R09839, EC 2.3.1.223). Catalysed by 2-(1,2-epoxy-1,2-dihydrophenyl)acetyl-CoA isomerase: Tfu_0501, Tfu_1259.
  5-Carboxy-2-pentenoyl-CoA <=> (3S)-3-Hydroxyadipyl-CoA. 5-Carboxy-2-pentenoyl-CoA + H2O <=> (3S)-3-Hydroxyadipyl-CoA (R06942, EC 4.2.1.17). Catalysed by enoyl-CoA hydratase: Tfu_0067, Tfu_0590.
  (3S)-3-Hydroxyadipyl-CoA <=> 3-Oxoadipyl-CoA. (3S)-3-Hydroxyadipyl-CoA + NAD+ <=> 3-Oxoadipyl-CoA + NADH + H+ (R06941, EC 1.1.1.157). Catalysed by 3-hydroxybutyryl-CoA dehydrogenase: Tfu_2399.
  3-Oxoadipyl-CoA <=> Succinyl-CoA. Succinyl-CoA + Acetyl-CoA <=> CoA + 3-Oxoadipyl-CoA (R00829, EC 2.3.1.16). Catalysed by acetyl-CoA acyltransferase: Tfu_0253, Tfu_1278, Tfu_1903.
  Acetate <=> Acetyl phosphate. ATP + Acetate <=> ADP + Acetyl phosphate (R00315, EC 2.7.2.1). Catalysed by acetate kinase: Tfu_2971.
  Acetate <=> Acetyl-CoA. ATP + Acetate + CoA <=> AMP + Diphosphate + Acetyl-CoA (R00235, EC 6.2.1.1). Catalysed by acetyl-CoA synthetase: Tfu_1546, Tfu_2808, Tfu_2856.
  10-Formyltetrahydrofolate <=> 5,10-Methenyltetrahydrofolate. 5,10-Methenyltetrahydrofolate + H2O <=> 10-Formyltetrahydrofolate + H+ (R01655, EC 3.5.4.9). Catalysed by methylenetetrahydrofolate dehydrogenase (NADP+) / methenyltetrahydrofolate cyclohydrolase: Tfu_2571.
  5,10-Methenyltetrahydrofolate <=> 5,10-Methylenetetrahydrofolate. 5,10-Methylenetetrahydrofolate + NADP+ <=> 5,10-Methenyltetrahydrofolate + NADPH (R01220, EC 1.5.1.5). Catalysed by methylenetetrahydrofolate dehydrogenase (NADP+) / methenyltetrahydrofolate cyclohydrolase: Tfu_2571.
  5,10-Methylenetetrahydrofolate <=> 5-Methyltetrahydrofolate. 5-Methyltetrahydrofolate + NAD+ <=> 5,10-Methylenetetrahydrofolate + NADH + H+ (R07168, EC 1.5.1.54). Catalysed by methylenetetrahydrofolate reductase (NADH): Tfu_1050.
  (2R)-3-Sulfolactate <=> 3-Sulfopyruvate. (2R)-3-Sulfolactate + NAD+ <=> 3-Sulfopyruvate + NADH + H+ (R07136, EC 1.1.1.37). Catalysed by malate dehydrogenase: Tfu_0092.
  D-Galactonate <=> 2-Dehydro-3-deoxy-D-galactonate. D-Galactonate <=> 2-Dehydro-3-deoxy-D-galactonate + H2O (R03033, EC 4.2.1.6). Catalysed by galactonate dehydratase: Tfu_1786.
  2-Oxocyclohexane-1-carbonyl-CoA <=> Pimeloyl-CoA. 2-Oxocyclohexane-1-carbonyl-CoA + H2O <=> Pimeloyl-CoA (R05592, EC 3.1.2.-). Catalysed by 2-ketocyclohexanecarboxyl-CoA hydrolase: Tfu_1299.
  3-Oxopropanoate <=> Acetyl-CoA. 3-Oxopropanoate + CoA + NAD+ <=> Acetyl-CoA + CO2 + NADH + H+ (R00705, EC 1.2.1.18, 1.2.1.27). Catalysed by malonate-semialdehyde dehydrogenase (acetylating) / methylmalonate-semialdehyde dehydrogenase: Tfu_0687.
  3-Oxopropanoate <=> Acetyl-CoA. 3-Oxopropanoate + CoA + NADP+ <=> Acetyl-CoA + CO2 + NADPH + H+ (R00706, EC 1.2.1.18). Catalysed by malonate-semialdehyde dehydrogenase (acetylating) / methylmalonate-semialdehyde dehydrogenase: Tfu_0687.
  D-Fructose 6-phosphate <=> D-Fructose 1,6-bisphosphate. ATP + D-Fructose 6-phosphate <=> ADP + D-Fructose 1,6-bisphosphate (R00756, EC 2.7.1.11). Catalysed by ATP-dependent phosphofructokinase / diphosphate-dependent phosphofructokinase: Tfu_1037.
  2-Oxo-2,3-dihydrofuran-5-acetate <=> 3-Oxoadipate. 2-Oxo-2,3-dihydrofuran-5-acetate + H2O <=> 3-Oxoadipate (R02991, EC 3.1.1.24). Catalysed by 3-oxoadipate enol-lactonase: Tfu_0162, Tfu_0874.
  Nitrite <=> Nitric oxide. Nitric oxide + H2O + Ferricytochrome c <=> Nitrite + Ferrocytochrome c + H+ (R00783, EC 1.7.2.1). Catalysed by nitrite reductase (NO-forming): Tfu_2794.
  Nitrite <=> Nitric oxide. Nitric oxide + H2O + Oxidized azurin <=> Nitrite + Reduced azurin + H+ (R00785, EC 1.7.2.1). Catalysed by nitrite reductase (NO-forming): Tfu_2794.
  Thiosulfate <=> Tetrathionate. 2 Thiosulfate + Decylubiquinone <=> Tetrathionate + Decylubiquinol (R07177, EC 1.8.5.2). Catalysed by thiosulfate dehydrogenase (quinone) large subunit: Tfu_0149.
  (Z)-But-2-ene-1,2,3-tricarboxylate <=> (2S,3R)-3-Hydroxybutane-1,2,3-tricarboxylate. (2S,3R)-3-Hydroxybutane-1,2,3-tricarboxylate <=> (Z)-But-2-ene-1,2,3-tricarboxylate + H2O (R04425, EC 4.2.1.99). Catalysed by aconitate hydratase A / 2-methylisocitrate dehydratase: Tfu_1925.
  Acetaldehyde <=> Acetate. Acetaldehyde + NAD+ + H2O <=> Acetate + NADH + H+ (R00710, EC 1.2.1.3). Catalysed by aldehyde dehydrogenase (NAD+): Tfu_1471, Tfu_1776.
  Acetate <=> Acetyl-CoA. ATP + Acetate + CoA <=> ADP + Acetyl-CoA + Orthophosphate (R00229, EC 6.2.1.13). Catalysed by acetate---CoA ligase (ADP-forming): Tfu_1302.
  (S)-Malate <=> Glyoxylate. (S)-Malate + CoA <=> Acetyl-CoA + H2O + Glyoxylate (R00472, EC 2.3.3.9). Catalysed by malate synthase: Tfu_0819.
  Pyruvate <=> Phosphoenolpyruvate. ATP + Pyruvate <=> ADP + Phosphoenolpyruvate (R00200, EC 2.7.1.40). Catalysed by pyruvate kinase: Tfu_1179.
